SRR9220156.asm1 (Gibbons-Lab/2021_microbiome_course_data): genome-scale metabolic model of an organism or community that the file does not name
File SRR9220156.asm1.xml.gz in the GitHub repository Gibbons-Lab/2021_microbiome_course_data.
Description: This model was built with CarveMe version 1.5.1

The model has 3910 reactions, 2154 metabolites and 1588 genes. Metabolites by compartment: cytosol 1242, periplasm 466, extracellular space 446.
The model file names no subsystems; reactions are grouped by the subsystem or pathway that their identifiers have in BiGG, VMH, KEGG or MetaCyc, so a group may be only a fragment of its pathway.

Subsystems (reactions, genes):
- Exchange and demand reactions: 442, 0
- Transport, Inner Membrane: 404, 330
- Transport, Outer Membrane Porin: 282, 12
- Transport: 221, 260
- Alternate Carbon Metabolism: 208, 243
- Glycerophospholipid metabolism: 161, 29
- Cofactor and Prosthetic Group Biosynthesis: 159, 182
- Nucleotide Salvage Pathway: 150, 117
- Fatty Acid Metabolism: 141, 16
- Inorganic Ion Transport and Metabolism: 105, 117
- Transport, Outer Membrane: 86, 27
- PHAs Metabolism: 73, 3
- Transport, extracellular: 64, 78
- Oxidative Phosphorylation: 60, 118
- Arginine and proline metabolism: 58, 53
- Membrane Lipid Metabolism: 57, 23
- Reactions with no subsystem: 54, 49
- Cell Envelope Biosynthesis: 53, 40
- Nucleotide Metabolism: 47, 18
- Amino Acid Metabolism: 44, 20
- Murein Recycling: 38, 47
- Glycolysis / Gluconeogenesis: 32, 62
- Methionine Metabolism: 32, 30
- Purine and Pyrimidine Biosynthesis: 31, 35
- Nitrogen metabolism: 26, 31
- Tyrosine, Tryptophan, and Phenylalanine Metabolism: 24, 37
- Valine, leucine, and isoleucine metabolism: 23, 32
- Transport, ABC system: 23, 28
- Cofactor and Prosthetic Group Metabolism: 22, 28
- Alternate Carbon and Nitrogen source, Amines and Polyamines Metabolism: 21, 14
- Cysteine Metabolism: 20, 40
- Pyruvate metabolism: 20, 46
- Citric Acid Cycle: 19, 40
- Amino acids and related molecules: 18, 18
- Transport, solvent extrusion: 18, 10
- Threonine and Lysine Metabolism: 18, 31
- Glycine and Serine Metabolism: 17, 30
- Folate Metabolism: 17, 21
- Murein Biosynthesis: 16, 20
- Carbohydrates and related molecules: 16, 13
- Pentose phosphate pathway: 15, 27
- Alternate Carbon and Nitrogen source, Dipeptide Metabolism: 14, 2
- Starch and sucrose metabolism: 14, 14
- Butanoate metabolism: 14, 20
- ATP-driven transport: 13, 17
- Histidine metabolism: 13, 14
- Valine, leucine and isoleucine degradation: 12, 17
- Energy Production and Conversion: 11, 9
- Purine metabolism: 11, 10
- Lysine metabolism: 11, 11
- Xenobiotic tolerance: 11, 4
- Aromatic Compounds Degradation, Toluene Pathway: 10, 1
- Carbohydrate Metabolism: 10, 8
- Alanine and Aspartate Metabolism: 10, 20
- Alternate Carbon and Nitrogen source, D Amino acids Metabolism: 9, 2
- 4 hydroxyphenylacetate catabolism: 9, 6
- Glutamate metabolism: 9, 20
- Fructose and mannose metabolism: 8, 14
- Methylglyoxal Metabolism: 8, 16
- Lipid Metabolism: 8, 7
- Phenylalanine, tyrosine and tryptophan biosynthesis: 8, 9
- Aromatic Compound degradation: 8, 7
- Pyrimidine metabolism: 8, 7
- Phosphate and sulfur: 8, 3
- Anaplerotic Reactions: 8, 11
- Metabolite Repair: 8, 2
- Central Metabolism: 7, 12
- Lipids: 7, 12
- Fatty Acid Degradation: 7, 10
- Vitamins and Cofactor Biosynthesis: 7, 6
- Nucleotides: 7, 7
- Glycine, serine and threonine metabolism: 7, 15
- Secondary transporters: 7, 10
- Energy Metabolism: 7, 15
- Fatty acid activation: 7, 6
- Iron uptake and metabolism: 7, 9
- Glyoxylate Metabolism: 6, 12
- Propanoate metabolism: 6, 4
- Heavy Metal Tolerance: 6, 3
- Terpenoid backbone biosynthesis: 6, 4
- NAD Metabolism: 6, 7
- Polyprenyl Metabolism: 6, 4
- Nucleotides and nucleic acids: 5, 5
- Redox Metabolism: 5, 9
- PEP-dependent transporter: 5, 15
- Membrane bioenergetics: 5, 16
- Glyoxylate and dicarboxylate metabolism: 5, 11
- Folate biosynthesis: 5, 5
- Glycolysis: 4, 3
- Aromatic Acid Breakdown: 4, 7
- Lysine biosynthesis: 4, 2
- Selenoamino acid metabolism: 4, 6
- TCA cycle: 4, 7
- Sulfur metabolism: 4, 5
- Galactose metabolism: 4, 3
- Fatty acid synthesis: 4, 7
- Xylan Metabolism: 4, 1
- penicillin breakdown: 3, 4
- Riboflavin metabolism: 3, 7
- Phosphonate and phosphinate metabolism: 3, 1
- Purine metabolism (De novo): 3, 4
- Glycerolipid metabolism: 3, 10
- Vitamin B12 and protoheme metabolism: 3, 2
- Nicotinate and nicotinamide metabolism: 3, 2
- Cell Envelope Biosynthesis, Cellulose Metabolism: 3, 5
- Lysine degradation: 3, 4
- One carbon pool by folate: 3, 5
- Oxidoreduction of electron transfer metabolites: 3, 5
- Alternate Carbon source: 3, 4
- Glutathione metabolism: 3, 4
- Respiratory chain: 3, 11
- Inorganic polyphosphates metabolism: 3, 2
- Channel-type facilitator: 3, 10
- Cell Wall/Membrane/Envelope Metabolism: 3, 3
- Pantothenate and CoA biosynthesis: 2, 2
- Ubiquinone and other terpenoid-quinone biosynthesis: 2, 2
- Thiamine metabolism: 2, 2
- Coenzymes and prosthetic groups: 2, 2
- Stickland Reaction: 2, 2
- beta-Alanine metabolism: 2, 2
- Alternate Carbon and Nitrogen source, Ectoine Metabolism: 2, 2
- ROS Detoxification: 2, 4
- Glycerolipid Synthesis: 2, 2
- Other Amino Acid Metabolism: 2, 2
- Sulfite metabolism: 2, 4
- Putative Transporters: 2, 2
- Glucan Metabolism: 2, 1
- Tyrosine metabolism: 2, 2
- Transport of unknown mechanism: 2, 1
- Mannitol Metabolism: 2, 1
- Nitrite metabolism: 2, 2
- Biomass and maintenance functions: 2, 2
- Tryptophan metabolism: 2, 5
- Gluconeogenesis: 2, 4
- Phenylalanine metabolism: 2, 1
- Aminosugar metabolism: 2, 4
- Alternate Carbon: 1, 1
- Alanine, aspartate and glutamate metabolism: 1, 2
- Aromatic Compounds Degradation, B Ketoadipate pathway: 1, 2
- Benzoate degradation: 1, 2
- Urea cycle and metabolism of amino groups: 1, 1
- Cofactor and Prosthetic Group Biosynthesis, Thiamine Metabolism: 1, 0
- PHB byosynthesis: 1, 1
- Aminosugars metabolism: 1, 1
- Amino acid metabolism: Valine, Leucine and Isoleucine biosynthesis: 1, 3
- Alternate Carbon, Butanediol Metabolism: 1, 2
- Vitamins & Cofactor Biosynthesis: 1, 0
- IMP Biosynthesis: 1, 2
- Ubiquinone Biosynthesis: 1, 1
- Cofactor and Prosthetic Group Biosynthesis, Pantothenate and CoA Biosynthesis: 1, 1
- Urea cycle/amino group metabolism: 1, 1
- ARG transport: 1, 1
- Other function: 1, 1
- Carbon metabolism: 1, 2
- UTP/CTP de novo Synthesis: 1, 1
- Alternate Carbon, Ascorbate and Aldarate Metabolism: 1, 1
- Pyrimidine catabolism: 1, 2
- Methionine Salvage: 1, 0
- Methane metabolism: 1, 11
- Photosynthesis: 1, 2
- Cholesterol metabolism: 1, 3
- Calvin cycle/Pentose phosphate pathway: 1, 1
- Hydrogen production: 1, 2
- Phenylacetyl-CoA pathway: 1, 1
- Teichoic acid biosynthesis: 1, 1
- Citrate cycle (TCA cycle): 1, 1
- Fatty acid elongation: 1, 8
- Laminarine Metabolism: 1, 1
- Cofactor and Prosthetic Group Biosynthesis, Terpenoid backbone biosynthesis: 1, 1
- Inositol phosphate metabolism: 1, 1
- 1 2 Propanediol Catabolism: 1, 3
- Inositol Metabolism: 1, 2
- Cofactor biosynthesis: Folate biosynthesis: 1, 1
- Other: 1, 0
- NO3 transport: 1, 2
- Porphyrin and chlorophyll metabolism: 1, 1
- Aromatic Compounds Degradation, Phenylacetyl CoA Catabolom: 1, 0
- Pyruvate metabolism/TCA Reactions: 1, 1
- Glyoxylate Biosynthesis: 1, 0
- Aromatic Compounds Degradation, Homogentisate pathway: 1, 0
- Phosphonate and phosphate metabolism: 1, 2
- CoA Biosynthesis: 1, 1
- Amino acid metabolism: Proline and Arginine metabolism: 1, 0
- Translation: 1, 2
- Vitamin B6 metabolism: 1, 2
- Raffinose Metabolism: 1, 0
- siderophore biosynthesis: 1, 1
- superoxide radicals degradation: 1, 1
- FUM transport: 1, 1
- Sulfur Cysteine and methionine metabolism: 1, 1
- UREA CYCLE: 1, 1

Biomass reaction Biomass reaction: 0.000223 10-Formyltetrahydrofolate + 0.513689 L-Alanine + 0.000223 S-Adenosyl-L-methionine + 0.295792 L-Arginine + 0.241055 L-Asparagine + 0.241055 L-Aspartate + 54.1248 ATP + 0.005205 Calcium + 0.005205 Chloride + 0.000576 Coenzyme A + 0.0001 Co2+ + 0.133508 CTP + 0.000709 Copper + 0.09158 L-Cysteine + 0.026166 DATP + 0.027017 DCTP + 0.027017 DGTP + 0.026166 DTTP + 0.000223 Flavin adenine dinucleotide oxidized + 0.006715 Fe2+ + 0.007808 Iron (Fe3+) + 0.26316 L-Glutamine + 0.26316 L-Glutamate + 0.612638 Glycine + 0.215096 GTP + 48.6015 H2O + 0.094738 L-Histidine + 0.290529 L-Isoleucine + 0.195193 Potassium + 0.450531 L-Leucine + 0.343161 L-Lysine + 0.153686 L-Methionine + 0.008675 Magnesium + 0.000223 5,10-Methylenetetrahydrofolate + 0.000691 Manganese + 0.0001 Menaquinol 8 + 0.001831 Nicotinamide adenine dinucleotide + 0.000447 Nicotinamide adenine dinucleotide phosphate + 0.185265 L-Phenylalanine + 0.221055 L-Proline + 0.000223 Pyridoxal 5'-phosphate + 0.000223 Riboflavin C17H20N4O6 + 0.215792 L-Serine + 0.004338 Sulfate + 0.000223 5,6,7,8-Tetrahydrofolate + 0.000223 Thiamine diphosphate + 0.253687 L-Threonine + 0.056843 L-Tryptophan + 0.137896 L-Tyrosine + 0.1 Undecaprenyl-diphospho-N-acetylmuramoyl-(N-acetylglucosamine)-L-ala-D-glu-meso-2,6-diaminopimeloyl-D-ala-D-ala + 0.144104 UTP + 0.423162 L-Valine + 0.000341 Zinc => 53.95 ADP + 53.95 H+ + 53.9457 Phosphate + 0.773903 Diphosphate